Cardiolipin Biosynthesis CL(18:2(9Z,12Z)/20:4(5Z,8Z,11Z,14Z)/20:4(5Z,8Z,11Z,14Z)/18:1(8Z)) (PW301989)

Organism: Mus musculus
Category: Metabolic
Propagated by homology from PW219941

Reactions among these elements:
1. Dihydroxyacetone phosphate + NADH => Glycerol 3-phosphate + NAD; enzyme: Glycerol-3-phosphate dehydrogenase [NAD(+)], cytoplasmic (Gpd1)
2. Linoleoyl-CoA + Glycerol 3-phosphate => Coenzyme A + LysoPA(18:2(9Z,12Z)/0:0); enzyme: Glycerol-3-phosphate acyltransferase (Gpam), glycerol-3-phosphate acyltransferase
3. LysoPA(18:2(9Z,12Z)/0:0) + Arachidonyl-CoA => PA(18:2(9Z,12Z)/20:4(5Z,8Z,11Z,14Z)) + Coenzyme A; enzyme: 1-Acyl-sn-glycerol-3-phosphate acyltransferase epsilon (Agpat5)
4. Cytidine triphosphate + PA(18:2(9Z,12Z)/20:4(5Z,8Z,11Z,14Z)) => Pyrophosphate + CDP-DG(18:2(9Z,12Z)/20:4(5Z,8Z,11Z,14Z)); enzyme: Phosphatidate cytidylyltransferase 2 (Cds2)
5. CDP-DG(18:2(9Z,12Z)/20:4(5Z,8Z,11Z,14Z)) + Glycerol 3-phosphate => PGP(18:2(9Z,12Z)/20:4(5Z,8Z,11Z,14Z)) + Cytidine monophosphate; enzyme: CDP-diacylglycerol--glycerol-3-phosphate 3-phosphatidyltransferase, mitochondrial (Pgs1)

Proteins:
Glycerol-3-phosphate dehydrogenase [NAD(+)], cytoplasmic (Gpd1, P13707); Glycerol-3-phosphate dehydrogenase [NAD(+)], cytoplasmic (Gpd1, Q5DTS5); 1-Acyl-sn-glycerol-3-phosphate acyltransferase epsilon (Agpat5, Q9D1E8); 1-acyl-sn-glycerol-3-phosphate acyltransferase epsilon (Agpat5, Q8CGN6); Phosphatidate cytidylyltransferase 2 (Cds2, Q99L43); Phosphatidate cytidylyltransferase 2 (Cds2, Q6NSU1); CDP-diacylglycerol--glycerol-3-phosphate 3-phosphatidyltransferase, mitochondrial (Pgs1, Q8BHF7); CDP-diacylglycerol--glycerol-3-phosphate 3-phosphatidyltransferase, mitochondrial (Pgs1, Q8R4R7); Phosphatidylglycerophosphatase and protein-tyrosine phosphatase 1 (Ptpmt1, Q66GT5); Phosphatidylglycerophosphatase and protein-tyrosine phosphatase 1 (Ptpmt1, Q9D622); Glycerol-3-phosphate acyltransferase; Cardiolipin synthase

Genes in the diagram:
Gpam, Crls1

Metabolites:
Arachidonyl-CoA; CDP-DG(18:2(9Z,12Z)/20:4(5Z,8Z,11Z,14Z)); Coenzyme A; Cytidine monophosphate; Cytidine triphosphate; Dihydroxyacetone phosphate; Glycerol 3-phosphate; Hydrogen Ion; Linoleoyl-CoA; LysoPA(18:2(9Z,12Z)/0:0); NAD; NADH; PA(18:2(9Z,12Z)/20:4(5Z,8Z,11Z,14Z)); PG(16:0/16:0); PGP(18:2(9Z,12Z)/20:4(5Z,8Z,11Z,14Z)); Phosphate; Pyrophosphate; Water

Summary:
Cardiolipin (CL) is an important component of the inner mitochondrial membrane where it constitutes about 20% of the total lipid composition. It is essential for the optimal function of numerous enzymes that are involved in mitochondrial energy metabolism (Wikipedia). Cardiolipin biosynthesis occurs mainly in the mitochondria, but there also exists an alternative synthesis route for CDP-diacylglycerol that takes place in the endoplasmic reticulum. This second route may supplement this pathway. All membrane-localized enzymes are coloured dark green in the image. First, dihydroxyacetone phosphate (or glycerone phosphate) from glycolysis is used by the cytosolic enzyme glycerol-3-phosphate dehydrogenase [NAD(+)] to synthesize sn-glycerol 3-phosphate. Second, the mitochondrial outer membrane enzyme glycerol-3-phosphate acyltransferase esterifies an acyl-group to the sn-1 position of sn-glycerol 3-phosphate to form 1-acyl-sn-glycerol 3-phosphate (lysophosphatidic acid or LPA). Third, the enzyme 1-acyl-sn-glycerol-3-phosphate acyltransferase converts LPA into phosphatidic acid (PA or 1,2-diacyl-sn-glycerol 3-phosphate) by esterifying an acyl-group to the sn-2 position of the glycerol backbone. PA is then transferred to the inner mitochondrial membrane to continue cardiolipin synthesis. Fourth, magnesium-dependent phosphatidate cytidylyltransferase catalyzes the conversion of PA into CDP-diacylglycerol. Fifth, CDP-diacylglycerol--glycerol-3-phosphate 3-phosphatidyltransferase synthesizes phosphatidylglycerophosphate (PGP). Sixth, phosphatidylglycerophosphatase and protein-tyrosine phosphatase dephosphorylates PGP to form phosphatidylglycerol (PG). Last, cardiolipin synthase catalyzes the synthesis of cardiolipin by transferring a phosphatidyl group from a second CDP-diacylglycerol to PG. It requires a divalent metal cation cofactor.